glycolysis III (from glucose) in an organism or community that the file does not name
Subsystem of R_gnavus (DriesClose/Validation-PaRMMoSaHN), a genome-scale metabolic model of an organism or community that the file does not name. It holds 42 reactions and 16 genes.

- D-Glucose + ATP → H+ + ADP + D-glucose-6-phosphate in the cytosol. ATP:D-glucose 6-phosphotransferase (EC 2.7.1.1, 2.7.1.2), encoded by BPNJPA_02350 or BPNJPA_04840.
- D-glucose-6-phosphate ⇌ D-fructose-6-phosphate in the cytosol. D-glucose-6-phosphate aldose-ketose-isomerase (EC 5.3.1.9), encoded by BPNJPA_03435.
- ATP + D-fructose-6-phosphate → H+ + ADP + D-fructose-1,6-bisphosphate in the cytosol. ATP:D-fructose-6-phosphate 1-phosphotransferase (EC 2.7.1.11), encoded by BPNJPA_02180 or BPNJPA_02910.
- D-fructose-1,6-bisphosphate ⇌ Glycerone-phosphate + Glyceraldehyde3-phosphate in the cytosol. D-fructose-1,6-bisphosphate D-glyceraldehyde-3-phosphate-lyase (glycerone-phosphate-forming) (EC 4.1.2.13, 4.1.2.7), encoded by BPNJPA_01230 or BPNJPA_12325.
- Glyceraldehyde3-phosphate ⇌ Glycerone-phosphate in the cytosol. D-glyceraldehyde-3-phosphate aldose-ketose-isomerase (EC 5.3.1.1), encoded by BPNJPA_06125.
- Sedoheptulose 1,7-bisphosphate ⇌ Glycerone-phosphate + D-Erythrose4-phosphate in the cytosol. Sedoheptulose 1,7-bisphosphate D-glyceraldehyde-3-phosphate-lyase (EC 4.1.2.13, 4.1.2.7), encoded by BPNJPA_01230 or BPNJPA_12325.
- D-fructose-1-phosphate ⇌ Glycerone-phosphate + D-Glyceraldehyde in the cytosol. D-Fructose 1-phosphate D-glyceraldehyde-3-phosphate-lyase (EC 4.1.2.13, 4.1.2.7), encoded by BPNJPA_01230 or BPNJPA_12325.
- 1,6-di-O-phosphonato-beta-D-fructofuranose ⇌ Glycerone-phosphate + Glyceraldehyde3-phosphate in the cytosol. beta-D-fructose-1,6-bisphosphate D-glyceraldehyde-3-phosphate-lyase (glycerone-phosphate-forming) (EC 4.1.2.13, 4.1.2.7), encoded by BPNJPA_01230 or BPNJPA_12325.
- Phosphate + NAD + Glyceraldehyde3-phosphate ⇌ H+ + NADH + 1,3-Bisphospho-D-glycerate in the cytosol. D-Glyceraldehyde-3-phosphate:NAD+ oxidoreductase(phosphorylating) (EC 1.2.1.12), encoded by BPNJPA_06115.
- 3-Phosphoglycerate + ATP ⇌ ADP + 1,3-Bisphospho-D-glycerate in the cytosol. ATP:3-phospho-D-glycerate 1-phosphotransferase (EC 2.7.2.3), encoded by BPNJPA_06120.
- CTP + D-fructose-6-phosphate → H+ + CDP + D-fructose-1,6-bisphosphate in the cytosol. CTP:D-fructose-6-phosphate 1-phosphotransferase (EC 2.7.1.11), encoded by BPNJPA_02180 or BPNJPA_02910.
- H+ + Phosphoenolpyruvate + CDP → Pyruvate + CTP in the cytosol. CTP:pyruvate 2-O-phosphotransferase (EC 2.7.1.40), encoded by BPNJPA_08920.
- CTP + Sedoheptulose7-phosphate → H+ + CDP + Sedoheptulose 1,7-bisphosphate in the cytosol. CTP:Sedoheptulose 7-phosphate 1-phosphotransferase (EC 2.7.1.11), encoded by BPNJPA_02180 or BPNJPA_02910.
- CTP + D-Tagatose 6-phosphate → H+ + CDP + D-Tagatose 1,6-biphosphate in the cytosol. CTP:D-Tagatose 6-phosphate 1-phosphotransferase (EC 2.7.1.11), encoded by BPNJPA_02180 or BPNJPA_02910.
- CTP + 6-O-phosphonato-beta-D-fructofuranose → H+ + CDP + 1,6-di-O-phosphonato-beta-D-fructofuranose in the cytosol. CTP:D-fructose-6-phosphate 1-phosphotransferase (EC 2.7.1.11), encoded by BPNJPA_02180 or BPNJPA_02910.
- UTP + D-fructose-6-phosphate → H+ + UDP + D-fructose-1,6-bisphosphate in the cytosol. UTP:D-fructose-6-phosphate 1-phosphotransferase (EC 2.7.1.11), encoded by BPNJPA_02180 or BPNJPA_02910.
- ITP + D-fructose-6-phosphate → H+ + IDP + D-fructose-1,6-bisphosphate in the cytosol. ITP:D-fructose-6-phosphate 1-phosphotransferase (EC 2.7.1.11), encoded by BPNJPA_02180 or BPNJPA_02910.
- H+ + Phosphoenolpyruvate + IDP → Pyruvate + ITP in the cytosol. ITP:pyruvate 2-O-phosphotransferase (EC 2.7.1.40), encoded by BPNJPA_08920.
- ITP + Sedoheptulose7-phosphate → H+ + IDP + Sedoheptulose 1,7-bisphosphate in the cytosol. ITP:Sedoheptulose 7-phosphate 1-phosphotransferase (EC 2.7.1.11), encoded by BPNJPA_02180 or BPNJPA_02910.
- ITP + D-Tagatose 6-phosphate → H+ + IDP + D-Tagatose 1,6-biphosphate in the cytosol. ITP:D-Tagatose 6-phosphate 1-phosphotransferase (EC 2.7.1.11), encoded by BPNJPA_02180 or BPNJPA_02910.
- ITP + 6-O-phosphonato-beta-D-fructofuranose → H+ + IDP + 1,6-di-O-phosphonato-beta-D-fructofuranose in the cytosol. ITP:D-fructose-6-phosphate 1-phosphotransferase (EC 2.7.1.11), encoded by BPNJPA_02180 or BPNJPA_02910.
- beta-D-Glucose 6-phosphate ⇌ D-fructose-6-phosphate in the cytosol. beta-D-Glucose 6-phosphate ketol-isomerase (EC 5.3.1.9), encoded by BPNJPA_03435.
- D-glucose-6-phosphate ⇌ beta-D-Glucose 6-phosphate in the cytosol. alpha-D-Glucose 6-phosphate ketol-isomerase (EC 5.3.1.9), encoded by BPNJPA_03435.
- 2-Phospho-D-glycerate ⇌ H2O + Phosphoenolpyruvate in the cytosol. 2-phospho-D-glycerate hydro-lyase (phosphoenolpyruvate-forming) (EC 4.2.1.11), encoded by BPNJPA_06610 or BPNJPA_13120.
- H+ + ADP + Phosphoenolpyruvate → Pyruvate + ATP in the cytosol. ATP:pyruvate 2-O-phosphotransferase (EC 2.7.1.40), encoded by BPNJPA_08920.
- H+ + Phosphoenolpyruvate + GDP → Pyruvate + GTP in the cytosol. GTP:pyruvate 2-O-phosphotransferase (EC 2.7.1.40), encoded by BPNJPA_08920.
- H+ + UDP + Phosphoenolpyruvate → Pyruvate + UTP in the cytosol. UTP:pyruvate 2-O-phosphotransferase (EC 2.7.1.40), encoded by BPNJPA_08920.
- UTP + Sedoheptulose7-phosphate → H+ + UDP + Sedoheptulose 1,7-bisphosphate in the cytosol. UTP:Sedoheptulose 7-phosphate 1-phosphotransferase (EC 2.7.1.11), encoded by BPNJPA_02180 or BPNJPA_02910.
- UTP + D-Tagatose 6-phosphate → H+ + UDP + D-Tagatose 1,6-biphosphate in the cytosol. UTP:D-Tagatose 6-phosphate 1-phosphotransferase (EC 2.7.1.11), encoded by BPNJPA_02180 or BPNJPA_02910.
- UTP + 6-O-phosphonato-beta-D-fructofuranose → H+ + UDP + 1,6-di-O-phosphonato-beta-D-fructofuranose in the cytosol. UTP:D-fructose-6-phosphate 1-phosphotransferase (EC 2.7.1.11), encoded by BPNJPA_02180 or BPNJPA_02910.
- H+ + Phosphoenolpyruvate + dADP → Pyruvate + dATP in the cytosol. dATP:pyruvate 2-O-phosphotransferase (EC 2.7.1.40), encoded by BPNJPA_08920.
- H+ + Phosphoenolpyruvate + dGDP → Pyruvate + dGTP in the cytosol. dGTP:pyruvate 2-O-phosphotransferase (EC 2.7.1.40), encoded by BPNJPA_08920.
- H+ + Phosphoenolpyruvate + NDP → Pyruvate + NTP in the cytosol. NTP:pyruvate O2-phosphotransferase (EC 2.7.1.40), encoded by BPNJPA_08920.
- H2O + DPG → Phosphate + 2 H+ + 3-Phosphoglycerate in the cytosol. 2,3-bisphospho-D-glycerate 2-phosphohydrolase (EC 5.4.2.11, 3.1.3.13), no gene assigned.
- 2-Phospho-D-glycerate ⇌ 3-Phosphoglycerate in the cytosol. 2-Phospho-D-glycerate 2,3-phosphomutase (EC 5.4.2.12), encoded by BPNJPA_06155.
- beta-D-Glucose + ATP → H+ + ADP + beta-D-Glucose 6-phosphate in the cytosol. ATP:beta-D-glucose 6-phosphotransferase (EC 2.7.1.1, 2.7.1.2), encoded by BPNJPA_02350 or BPNJPA_04840.
- ATP + Sedoheptulose7-phosphate → H+ + ADP + Sedoheptulose 1,7-bisphosphate in the cytosol. ATP:Sedoheptulose 7-phosphate 1-phosphotransferase (EC 2.7.1.11), encoded by BPNJPA_02180 or BPNJPA_02910.
- ATP + D-Tagatose 6-phosphate → H+ + ADP + D-Tagatose 1,6-biphosphate in the cytosol. ATP:D-tagatose-6-phosphate 1-phosphotransferase (EC 2.7.1.11), encoded by BPNJPA_02180 or BPNJPA_02910 or BPNJPA_05900 or BPNJPA_12305.
- 3-Phospho-D-erythronate ⇌ H2O + Phosphoenol-4-deoxy-3-tetrulosonate in the cytosol. 3-Phospho-D-erythronate hydro-lyase (EC 4.2.1.11), encoded by BPNJPA_06610 or BPNJPA_13120.
- ATP + ALPHA-D-GLUCOSE → H+ + ADP + 6-O-phosphonato-alpha-D-glucopyranose in the cytosol. ATP:alpha-D-glucose 6-phosphotransferase (EC 2.7.1.1, 2.7.1.2), encoded by BPNJPA_02350 or BPNJPA_04840.
- 6-O-phosphonato-alpha-D-glucopyranose ⇌ 6-O-phosphonato-beta-D-fructofuranose in the cytosol. alpha-D-Glucose 6-phosphate ketol-isomerase (EC 5.3.1.9), encoded by BPNJPA_03435.
- ATP + 6-O-phosphonato-beta-D-fructofuranose → H+ + ADP + 1,6-di-O-phosphonato-beta-D-fructofuranose in the cytosol. ATP:D-fructose-6-phosphate 1-phosphotransferase (EC 2.7.1.11), encoded by BPNJPA_02180 or BPNJPA_02910.